One subsystem of Path2Models BMID000000142759, a genome-scale metabolic model of Sarcophilus harrisii: 22 reactions and 35 genes.
The model assigns no subsystems; reactions are grouped by the KEGG pathway of their KEGG reaction, so a group may be only a fragment of its pathway. Arrows are two-way because the pipeline did not curate directions.

1. Butanoyl-CoA:oxygen 2-oxidoreductase, EC 1.3.3.6, 1.3.8.1, 1.3.8.7, 1.3.99.-, 1.3.99.2, 1.3.99.3
   H(+) + crotonoyl-CoA(4-) + FADH2 <-> H(+) + butanoyl-CoA + FAD  (intracellular)
   Genes: ACADSB or ACADS or ACADM or LOC100926515
   KEGG R01175

2. Butanoyl-CoA:(acceptor) 2,3-oxidoreductase, EC 1.3.1.44, 1.3.8.1, 1.3.99.2
   H(+) + NADH(2-) + crotonoyl-CoA(4-) <-> butanoyl-CoA + NAD(+)  (intracellular)
   Genes: ACADS or ACADSB or LOC100926515 or ACADM
   KEGG R01171

3. Butanoate:CoA ligase (AMP-forming), EC 6.2.1.2, 6.2.1.30
   diphosphate(3-) + AMP + butanoyl-CoA <-> CoA + ATP + butyrate  (intracellular)
   Genes: ACSM5 or LOC100932504 or LOC100932766 or LOC100932766 or ACSM3
   KEGG R01176

4. Butanoyl-CoA:acetate CoA-transferase, EC 2.8.3.8
   acetyl-CoA(4-) + butyrate <-> butanoyl-CoA + acetate  (intracellular)
   Genes: ACSM5 or LOC100932504 or LOC100932766 or LOC100932766 or ACSM3
   KEGG R01179

5. (S)-3-Hydroxybutanoyl-CoA:NAD+ oxidoreductase, EC 1.1.1.157, 1.1.1.211, 1.1.1.35
   H(+) + NADH(2-) + acetoacetyl-CoA(4-) <-> (S)-3-hydroxybutanoyl-CoA(4-) + NAD(+)  (intracellular)
   Genes: EHHADH or HADH
   KEGG R01975

6. (S)-3-Hydroxybutanoyl-CoA hydro-lyase, EC 4.2.1.-, 4.2.1.116, 4.2.1.17, 4.2.1.55
   H2O + crotonoyl-CoA(4-) <-> (S)-3-hydroxybutanoyl-CoA(4-)  (intracellular)
   Genes: EHHADH or HADHA or ECHS1
   KEGG R03026

7. (S)-3-Hydroxybutanoyl-CoA:NADP+ oxidoreductase, EC 1.1.1.157, 1.1.1.35
   H(+) + acetoacetyl-CoA(4-) + NADPH <-> (S)-3-hydroxybutanoyl-CoA(4-) + NADP(+)  (intracellular)
   Genes: EHHADH or HADH
   KEGG R01976

8. Succinate-semialdehyde:NADP+ oxidoreductase, EC 1.2.1.16, 1.2.1.79
   2 H(+) + succinate(2-) + NADPH <-> 4-oxobutanoate + H2O + NADP(+)  (intracellular)
   Genes: ALDH5A1
   KEGG R00714

9. Succinate-semialdehyde:NAD+ oxidoreductase, EC 1.2.1.16, 1.2.1.24
   2 H(+) + NADH(2-) + succinate(2-) <-> 4-oxobutanoate + H2O + NAD(+)  (intracellular)
   Genes: ALDH5A1
   KEGG R00713

10. (R)-3-Hydroxybutanoate:NAD+ oxidoreductase, EC 1.1.1.30
   (R)-3-hydroxybutanoate + NAD(+) <-> H(+) + NADH(2-) + acetoacetate  (intracellular)
   Genes: LOC100925960 or BDH2
   KEGG R01361

11. (S)-3-hydroxy-3-methylglutaryl-CoA acetoacetate-lyase (acetyl-CoA-forming), EC 4.1.3.4
   acetoacetate + acetyl-CoA(4-) <-> (3S)-3-hydroxy-3-methylglutaryl-CoA(5-)  (intracellular)
   Genes: HMGCL
   KEGG R01360

12. acetyl-CoA:acetoacetyl-CoA C-acetyltransferase (thioester-hydrolysing, carboxymethyl-forming), EC 2.3.3.10, 4.1.3.5
   H(+) + CoA + (3S)-3-hydroxy-3-methylglutaryl-CoA(5-) <-> acetoacetyl-CoA(4-) + H2O + acetyl-CoA(4-)  (intracellular)
   Genes: HMGCS2 or HMGCS1
   KEGG R01978

13. Acetyl-CoA:acetyl-CoA C-acetyltransferase, EC 2.3.1.16, 2.3.1.9
   CoA + acetoacetyl-CoA(4-) <-> 2 acetyl-CoA(4-)  (intracellular)
   Genes: ACAT2 or ACAT1
   KEGG R00238

14. Acetyl-CoA:formate C-acetyltransferase, EC 1.97.1.4, 2.3.1.54
   CoA + pyruvate <-> acetyl-CoA(4-) + formate  (intracellular)
   Genes: DLAT or PDHB or DLD or PDHX or PDHA1
   KEGG R00212

15. pyruvate:ferredoxin 2-oxidoreductase (CoA-acetylating), EC 1.2.7.-, 1.2.7.1
   H(+) + CO(2) + reduced ferredoxin + acetyl-CoA(4-) <-> CoA + oxidized ferredoxin + pyruvate  (intracellular)
   Genes: DLAT or PDHB or DLD or PDHX or PDHA1
   KEGG R01196

16. 4-aminobutyrate transaminase (pyruvate dependent), EC 2.6.1.-, 2.6.1.96
   4-oxobutanoate + L-alanine zwitterion <-> 4-aminobutanoate + pyruvate  (intracellular)
   Genes: ABAT
   KEGG R10178

17. 4-aminobutanoate:2-oxoglutarate aminotransferase, EC 2.6.1.19
   4-oxobutanoate + L-glutamate <-> 4-aminobutanoate + 2-oxoglutarate  (intracellular)
   Genes: ABAT
   KEGG R01648

18. L-glutamate 1-carboxy-lyase (4-aminobutanoate-forming), EC 4.1.1.15, 4.1.1.19
   H(+) + L-glutamate <-> CO(2) + 4-aminobutanoate  (intracellular)
   Genes: GAD2 or GAD1
   KEGG R00261

19. 2-Hydroxyglutarate:(acceptor) 2-oxidoreductase, EC 1.1.99.2
   H(+) + 2-hydroxyglutarate(2-) + FAD <-> H(+) + 2-oxoglutarate + FADH2  (intracellular)
   Genes: L2HGDH
   KEGG R03534

20. succinyl-CoA:acetoacetate CoA-transferase, EC 2.8.3.5
   acetoacetate + succinyl-CoA(5-) <-> acetoacetyl-CoA(4-) + succinate(2-)  (intracellular)
   Genes: OXCT1
   KEGG R00410

21. Acetoacetate:CoA ligase (AMP-forming), EC 6.2.1.16
   diphosphate(3-) + acetoacetyl-CoA(4-) + AMP <-> CoA + acetoacetate + ATP  (intracellular)
   Genes: AACS
   KEGG R01357

22. Succinate:ubiquinone oxidoreductase, EC 1.3.5.1
   succinate(2-) + Ubiquinone <-> Ubiquinol + fumarate(2-)  (intracellular)
   Genes: SDHD or SDHC or SDHB or SDHA
   KEGG R02164

Genes: SDHD, SDHC, SDHB, SDHA, ACADSB, ACADS, ACADM, LOC100926515, EHHADH, HADH, HADHA, ECHS1, ACAT2, ACAT1, HMGCS2, HMGCS1, HMGCL, LOC100925960, BDH2, OXCT1, ALDH5A1, ABAT, GAD2, GAD1, AACS, ACSM5, LOC100932504, LOC100932766, ACSM3, L2HGDH, DLAT, PDHB, DLD, PDHX, PDHA1

Subsystem: Butanoate metabolism